One subsystem of . (ModelSEED/MicrobiomeNotebooks), a genome-scale metabolic model of Slackia heliotrinireducens DSM 20476: 8 reactions and 7 genes.
The model file names no subsystems; reactions are grouped by the subsystem or pathway that their identifiers have in BiGG, VMH, KEGG or MetaCyc, so a group may be only a fragment of its pathway.

1. (S)-lactaldehyde:NAD+ oxidoreductase, EC 1.2.1.-, 1.2.1.21, 1.2.1.22
   H2O + NAD + L-Lactaldehyde <-> NADH + 2 H+ + L-Lactate  (cytosol)
   Genes: LHPBBO_09075

2. (S)-malate:NAD+ oxidoreductase (decarboxylating), EC 1.1.1.38, 1.1.1.39
   NAD + L-Malate -> NADH + CO2 + Pyruvate  (cytosol)
   Genes: LHPBBO_09345

3. ATP:pyruvate,phosphate phosphotransferase, EC 2.7.9.1
   ATP + Phosphate + Pyruvate -> PPi + AMP + Phosphoenolpyruvate + 2 H+  (cytosol)
   Genes: LHPBBO_06340

4. Acetyl-CoA:formate C-acetyltransferase, EC 2.3.1.54
   CoA + Pyruvate -> Acetyl-CoA + Formate  (cytosol)
   Genes: LHPBBO_03175

5. Acetyl phosphate phosphohydrolase, EC 3.6.1.7
   H2O + Acetylphosphate -> Phosphate + Acetate + H+  (cytosol)
   Genes: LHPBBO_11575

6. (S)-Malate:NADP+ oxidoreductase(oxaloacetate-decarboxylating), EC 1.1.1.40
   NADP + L-Malate -> NADPH + CO2 + Pyruvate  (cytosol)
   Genes: LHPBBO_09345

7. (R)-S-Lactoylglutathione hydrolase, EC 3.1.2.6
   H2O + (R)-S-Lactoylglutathione -> GSH + H+ + D-Lactate  (cytosol)
   Genes: LHPBBO_09955

8. (R)-S-Lactoylglutathione methylglyoxal-lyase (isomerizing), EC 4.4.1.5
   (R)-S-Lactoylglutathione <-> GSH + 2-Oxopropanal  (cytosol)
   Genes: LHPBBO_06630

Subsystem: Pyruvate metabolism